Path2Models BMID000000141954: Phenylpropanoid biosynthesis
Organism: Salmonella typhimurium (strain 4/74)
4 reactions and 2 genes.
The model assigns no subsystems; reactions are grouped by the KEGG pathway of their KEGG reaction, so a group may be only a fragment of its pathway. Arrows are two-way because the pipeline did not curate directions.

- 4-hydroxycinnamyl alcohol ⇌ p-hydroxyphenyl lignin in the intracellular. Donor:hydrogen-peroxide oxidoreductase (EC 1.11.1.21, 1.11.1.7), encoded by STM474_4291.
- coniferol ⇌ guaiacyl lignin in the intracellular. Donor:hydrogen-peroxide oxidoreductase (EC 1.11.1.21, 1.11.1.7), encoded by STM474_4291.
- sinapyl alcohol ⇌ syringal lignin in the intracellular. Donor:hydrogen-peroxide oxidoreductase (EC 1.11.1.21, 1.11.1.7), encoded by STM474_4291.
- H2O + cis-beta-D-glucosyl-2-hydroxycinnamate ⇌ cis-2-coumarate + D-glucopyranose in the intracellular. beta-D-Glucosyl-2-coumarinate glucohydrolase (EC 3.2.1.21), encoded by STM474_2255.